Nucleotide Salvage Pathway in an organism or community that the file does not name
Subsystem of CA1 (SystemsBioinformatics/pub-data), a genome-scale metabolic model of an organism or community that the file does not name. It holds 97 reactions and 52 genes.
The model file names no subsystems; reactions are grouped by the subsystem or pathway that their identifiers have in BiGG, VMH, KEGG or MetaCyc, so a group may be only a fragment of its pathway.

1. Adenylate kinase, EC 2.7.4.3
   ATP + AMP <-> 2 ADP  (cytosol)
   Genes: BP2769
   Note: BioCyc: META:ADENYL-KIN-RXN
BioPath Reaction: RXN00680
MetaNetX (MNX) Equation: MNXR479
KEGG Reaction: R00127
RHEA: 12973;12974;12975;12976
UniPathway Reaction: UCR00127;UER00649

2. Adenylate cyclase, EC 4.6.1.1
   ATP -> Diphosphate + CAMP  (cytosol)
   Note: BioCyc: META:ADENYLATECYC-RXN
BioPath Reaction: RXN00614;RXN00966
MetaNetX (MNX) Equation: MNXR485
RHEA: 15389;15390;15391;15392
KEGG Reaction: R00089

3. 3',5'-cyclic-nucleotide phosphodiesterase, EC 3.1.4.53
   H2O + CAMP -> H+ + AMP  (cytosol)
   Genes: BP3747
   Note: BioCyc: META:RXN0-5038
BioPath Reaction: RXN00287;RXN00358
MetaNetX (MNX) Equation: MNXR4127
KEGG Reaction: R00191
RHEA: 25277;25278;25279;25280
UniPathway Reaction: UCR00191;UER00747

4. AMP nucleosidase, EC 3.2.2.4
   H2O + AMP -> Adenine + Alpha-D-Ribose 5-phosphate  (cytosol)
   Genes: BP1583
   Note: BioPath Reaction: RXN00233
MetaNetX (MNX) Equation: MNXR68363

5. Adenine deaminase, EC 3.5.4.2
   H2O + H+ + Adenine -> Ammonium + Hypoxanthine  (cytosol)
   Genes: BP1207
   Note: MetaNetX (MNX) Equation: MNXR81555

6. Hypoxanthine dehydrogenase, EC 1.17.1.4
   H2O + NAD+ + Hypoxanthine -> H+ + NADH + Xanthine  (cytosol)
   Genes: BP0576 or BP0577 or BP1953 or BP2126 or BP2127
   Note: BioCyc: META:RXN-7682
MetaNetX (MNX) Equation: MNXR3054
KEGG Reaction: R01768
RHEA: 24670;24671;24672;24673
UniPathway Reaction: UCR01768;UER00661

7. Xanthine dehydrogenase, EC 1.17.1.4
   H2O + NAD+ + Xanthine -> H+ + NADH + Urate  (cytosol)
   Genes: BP0576 or BP0577 or BP1953 or BP2126 or BP2127
   Note: BioCyc: META:RXN0-901
MetaNetX (MNX) Equation: MNXR5348
KEGG Reaction: R02103
RHEA: 16669;16670;16671;16672
UniPathway Reaction: UCR02103;UER00662

8. Xanthine phosphoribosyltransferase, EC 2.4.2.8
   5-Phospho-alpha-D-ribose 1-diphosphate + Xanthine -> Diphosphate + Xanthosine 5'-phosphate  (cytosol)
   Genes: BP2187
   Note: BioCyc: META:XANPRIBOSYLTRAN-RXN
BioPath Reaction: RXN01523
MetaNetX (MNX) Equation: MNXR70076
KEGG Reaction: R02142
RHEA: 10800;10801;10802;10803
UniPathway Reaction: UCR02142;UER00658

9. 5'-nucleotidase (XMP), EC 3.1.3.5
   H2O + Xanthosine 5'-phosphate -> Phosphate + Xanthosine  (cytosol)
   Genes: BP1719
   Note: BioCyc: META:XMPXAN-RXN
BioPath Reaction: RXN01499
MetaNetX (MNX) Equation: MNXR3872
RHEA: 28530;28531;28532;28533
KEGG Reaction: R02719

10. Hypoxanthine phosphoribosyltransferase (Hypoxanthine), EC 2.4.2.8
   5-Phospho-alpha-D-ribose 1-diphosphate + Hypoxanthine -> Diphosphate + IMP  (cytosol)
   Genes: BP2187
   Note: BioCyc: META:HYPOXANPRIBOSYLTRAN-RXN
BioPath Reaction: RXN01159
MetaNetX (MNX) Equation: MNXR69265
KEGG Reaction: R01132
RHEA: 17973;17974;17975;17976
UniPathway Reaction: UCR01132;UER00648

11. 5'-nucleotidase (IMP), EC 3.1.3.5
   H2O + IMP -> Phosphate + Inosine  (cytosol)
   Genes: BP1719
   Note: BioCyc: META:RXN-7607
BioPath Reaction: RXN00833
MetaNetX (MNX) Equation: MNXR3873
RHEA: 27718;27719;27720;27721
KEGG Reaction: R01126

12. Insosine kinase, EC 2.7.1.73
   ATP + Inosine -> ADP + H+ + IMP  (cytosol)
   Note: BioCyc: META:INOSINEKIN-RXN
BioPath Reaction: RXN00731
MetaNetX (MNX) Equation: MNXR3111
KEGG Reaction: R01131
RHEA: 21140;21141;21142;21143
UniPathway Reaction: UCR01131;UER00647

13. Purine-nucleoside phosphorylase (Deoxyinosine), EC 2.4.2.4
   Phosphate + Deoxyinosine <-> 2-Deoxy-D-ribose 1-phosphate + Hypoxanthine  (cytosol)
   Note: RHEA: 27750;27751;27752;27753
BioCyc: META:DEOXYINOPHOSPHOR-RXN
MetaNetX (MNX) Equation: MNXR4527
KEGG Reaction: R02748

14. Deoxyuridine phosphorylase, EC 2.4.2.4
   Phosphate + Deoxyuridine <-> 2-Deoxy-D-ribose 1-phosphate + Uracil  (cytosol)
   Note: RHEA: 22824;22825;22826;22827
BioCyc: META:URA-PHOSPH-RXN
MetaNetX (MNX) Equation: MNXR1813
KEGG Reaction: R02484

15. Purine-nucleoside phosphorylase (Deoxyadenosine), EC 2.4.2.1
   Phosphate + Deoxyadenosine <-> 2-Deoxy-D-ribose 1-phosphate + Adenine  (cytosol)
   Note: RHEA: 27742;27743;27744;27745
BioCyc: META:DEOXYADENPHOSPHOR-RXN
MetaNetX (MNX) Equation: MNXR4523
KEGG Reaction: R02557

16. Purine-nucleoside phosphorylase (Deoxyguanosine), EC 2.4.2.4
   Phosphate + Deoxyguanosine <-> 2-Deoxy-D-ribose 1-phosphate + Guanine  (cytosol)
   Note: RHEA: 27738;27739;27740;27741
BioCyc: META:DEOXYGUANPHOSPHOR-RXN
MetaNetX (MNX) Equation: MNXR4525
KEGG Reaction: R01969

17. Guanine deaminase, EC 3.5.4.3
   H2O + H+ + Guanine -> Ammonium + Xanthine  (cytosol)
   Genes: BP2880
   Note: MetaNetX (MNX) Equation: MNXR83078

18. Guanine phosphoribosyltransferase, EC 2.4.2.8
   5-Phospho-alpha-D-ribose 1-diphosphate + Guanine -> Diphosphate + GMP  (cytosol)
   Genes: BP0264 or BP2187
   Note: BioCyc: META:GUANPRIBOSYLTRAN-RXN
BioPath Reaction: RXN00706
MetaNetX (MNX) Equation: MNXR69194
KEGG Reaction: R01229
RHEA: 25424;25425;25426;25427
UniPathway Reaction: UCR01229;UER00887

19. Guanylate kinase (GMP:ATP), EC 2.7.4.8
   ATP + GMP <-> ADP + GDP  (cytosol)
   Genes: BP1578
   Note: BioCyc: META:GUANYL-KIN-RXN
BioPath Reaction: RXN00728
MetaNetX (MNX) Equation: MNXR69138
RHEA: 20780;20781;20782;20783
KEGG Reaction: R00332

20. 5'-nucleotidase (GMP), EC 3.1.3.5
   H2O + GMP -> Phosphate + Guanosine  (cytosol)
   Genes: BP1719
   Note: BioCyc: META:RXN-7609
BioPath Reaction: RXN01476
MetaNetX (MNX) Equation: MNXR3882
RHEA: 27714;27715;27716;27717
KEGG Reaction: R01227

21. Guanosine kinase, EC 2.7.1.73
   ATP + Guanosine -> ADP + H+ + GMP  (cytosol)
   Note: RHEA: 27710;27711;27712;27713
BioCyc: META:GUANOSINEKIN-RXN
MetaNetX (MNX) Equation: MNXR2817
KEGG Reaction: R01228

22. Adenine phosphoribosyltransferase, EC 2.4.2.8
   Adenine + 5-Phospho-alpha-D-ribose 1-diphosphate -> AMP + Diphosphate  (cytosol)
   Genes: BP0264
   Note: BioCyc: META:ADENPRIBOSYLTRAN-RXN
BioPath Reaction: RXN01461
MetaNetX (MNX) Equation: MNXR68290
KEGG Reaction: R00190
RHEA: 16609;16610;16611;16612
UniPathway Reaction: UCR00190;UER00646

23. Dihydrouracil dehydrogenase (NAD), EC 1.3.1.1
   NAD+ + 5,6-dihydrouracil <-> H+ + NADH + Uracil  (cytosol)
   Note: BioCyc: META:DIHYDROURACIL-DEHYDROGENASE-NAD+-RXN
BioPath Reaction: RXN00751
MetaNetX (MNX) Equation: MNXR5810
RHEA: 20189;20190;20191;20192
KEGG Reaction: R00977

24. Pyrimidine oxygenase
   O2 + H+ + NADH + Uracil -> NAD+ + Ureidoacrylate peracid  (cytosol)
   Note: MetaNetX (MNX) Equation: MNXR84087

25. Peroxyureidoacrylate hydrolase, EC 3.5.1.110
   H2O + Ureidoacrylate peracid -> H+ + Carbamate + Peroxyaminoacrylate  (cytosol)
   Genes: BP2971
   Note: RHEA: 31591;31592;31593;31594
BioCyc: META:RXN0-6460
MetaNetX (MNX) Equation: MNXR19130
KEGG Reaction: R09947

26. Carbamate deaminase, EC 4.2.1.104
   2 H+ + Carbamate -> Ammonium + CO2  (cytosol)
   Genes: none (spontaneous)
   Note: MetaNetX (MNX) Equation: MNXR81877

27. Peroxyaminoacrylate reductase
   NADH + Peroxyaminoacrylate -> H2O + NAD+ + 3-Aminoacrylate  (cytosol)
   Genes: BP1611
   Note: MetaNetX (MNX) Equation: MNXR83962

28. 3-aminoacrylate hydrolase, EC 3.5.1.-
   H2O + H+ + 3-Aminoacrylate -> Ammonium + Malonate semialdehyde  (cytosol)
   Genes: BP1921 or BP3096
   Note: MetaNetX (MNX) Equation: MNXR81363

29. Uracil phosphoribosyltransferase, EC 2.4.2.9
   5-Phospho-alpha-D-ribose 1-diphosphate + Uracil -> Diphosphate + UMP  (cytosol)
   Genes: BP1052
   Note: BioCyc: META:URACIL-PRIBOSYLTRANS-RXN
BioPath Reaction: RXN00460
MetaNetX (MNX) Equation: MNXR70061
KEGG Reaction: R00966
RHEA: 13017;13018;13019;13020
UniPathway Reaction: UCR00966;UER00636

30. 5'-nucleotidase (UMP), EC 3.1.3.5
   H2O + UMP -> Phosphate + Uridine  (cytosol)
   Genes: BP1719
   Note: BioCyc: META:RXN-14025
BioPath Reaction: RXN01318
MetaNetX (MNX) Equation: MNXR3875
RHEA: 29359;29360;29361;29362
KEGG Reaction: R00963

31. Uridine kinase (GTP:Uridine), EC 2.7.1.48
   GTP + Uridine -> H+ + GDP + UMP  (cytosol)
   Note: RHEA: 27650;27651;27652;27653
BioCyc: META:URKI-RXN
MetaNetX (MNX) Equation: MNXR70067
KEGG Reaction: R00968

32. UMP kinase, EC 2.7.4.4
   ATP + UMP <-> ADP + UDP  (cytosol)
   Genes: BP0949 or BP1421
   Note: BioCyc: META:RXN-12002
BioPath Reaction: RXN01502
MetaNetX (MNX) Equation: MNXR70052
KEGG Reaction: R00158
RHEA: 24400;24401;24402;24403
UniPathway Reaction: UCR00158;UER00274;UER00275

33. Ap4A synthetase, EC 2.7.7
   2 ATP + H+ -> Diphosphate + P1,P4-Bis(5'-adenosyl) tetraphosphate  (cytosol)
   Genes: BP1102
   Note: RHEA: 34935;34936;34937;34938
MetaNetX (MNX) Equation: MNXR57293
BioCyc: META:RXN0-5208

34. Ap4A hydrolase, EC 3.6.1.41
   H2O + P1,P4-Bis(5'-adenosyl) tetraphosphate -> 2 ADP + 2 H+  (cytosol)
   Genes: BP0324
   Note: RHEA: 24252;24253;24254;24255
BioCyc: META:3.6.1.41-RXN
MetaNetX (MNX) Equation: MNXR734
KEGG Reaction: R00125

35. ATP amine hydrolysis (spontaneous), EC 3.5.4.18
   ATP + H2O + H+ -> Ammonium + ITP  (cytosol)
   Genes: none (spontaneous)
   Note: MetaNetX (MNX) Equation: MNXR81781

36. Adentylate kinase (ITP)
   AMP + ITP <-> ADP + IDP  (cytosol)
   Note: RHEA: 29867;29868;29869;29870
MetaNetX (MNX) Equation: MNXR68284

37. Nucleoside-triphosphatase (ITP), EC 3.6.1.5
   H2O + ITP -> Phosphate + H+ + IDP  (cytosol)
   Genes: BP2689
   Note: RHEA: 28330;28331;28332;28333
BioCyc: META:RXN0-5073
MetaNetX (MNX) Equation: MNXR69556
KEGG Reaction: R00719

38. Nucleoside triphosphate pyrophosphorylase (itp), EC 3.6.1.8
   H2O + ITP -> H+ + Diphosphate + IMP  (cytosol)
   Genes: BP1593
   Note: BioCyc: META:RXN0-6382
MetaNetX (MNX) Equation: MNXR3904
RHEA: 29399;29400;29401;29402
KEGG Reaction: R00720

39. Cytosine deaminase, EC 3.5.4.1
   H2O + H+ + Cytosine -> Ammonium + Uracil  (cytosol)
   Genes: BP1700
   Note: MetaNetX (MNX) Equation: MNXR82063

40. Cytidylate kinase (CMP), EC 2.7.4.25
   ATP + CMP <-> ADP + CDP  (cytosol)
   Genes: BP0949
   Note: BioCyc: META:RXN-11832
BioPath Reaction: RXN00034
MetaNetX (MNX) Equation: MNXR68619
KEGG Reaction: R00512
RHEA: 11600;11601;11602;11603
UniPathway Reaction: UCR00512;UER00641

41. Nucleoside-diphosphate kinase (ATP:CDP), EC 2.7.4.6
   ATP + CDP <-> ADP + CTP  (cytosol)
   Genes: BP2202
   Note: BioCyc: META:CDPKIN-RXN
BioPath Reaction: RXN01332
MetaNetX (MNX) Equation: MNXR69531
KEGG Reaction: R00570
RHEA: 25237;25238;25239;25240
UniPathway Reaction: UCR00570;UER00642

42. Nucleoside-triphosphatase (CTP), EC 3.6.1.5
   H2O + CTP -> Phosphate + H+ + CDP  (cytosol)
   Genes: BP2689
   Note: RHEA: 29387;29388;29389;29390
BioCyc: META:RXN-12195
MetaNetX (MNX) Equation: MNXR55788
KEGG Reaction: R00569

43. Ribonucleoside-diphosphate reductase (CDP), EC 1.17.4.1
   Reduced thioredoxin + CDP -> H2O + Oxidized thioredoxin + DCDP  (cytosol)
   Genes: BP1263 or BP1713 or (BP2983 and BP2984)
   Note: BioCyc: META:CDPREDUCT-RXN
MetaNetX (MNX) Equation: MNXR84122
KEGG Reaction: R02024

44. Cytidylate kinase (dCMP), EC 2.7.4.25
   ATP + DCMP <-> ADP + DCDP  (cytosol)
   Genes: BP0949
   Note: BioCyc: META:RXN-7913
BioPath Reaction: RXN00572
MetaNetX (MNX) Equation: MNXR68625
RHEA: 25094;25095;25096;25097
KEGG Reaction: R01665

45. Nucleoside-diphosphate kinase (ATP:dCDP), EC 2.7.4.6
   ATP + DCDP <-> ADP + DCTP  (cytosol)
   Genes: BP2202
   Note: BioCyc: META:DCDPKIN-RXN
BioPath Reaction: RXN00944
MetaNetX (MNX) Equation: MNXR69535
RHEA: 27678;27679;27680;27681
KEGG Reaction: R02326

46. DCTP deaminase, EC 3.5.4.13
   H2O + H+ + DCTP -> Ammonium + DUTP  (cytosol)
   Genes: BP0185
   Note: MetaNetX (MNX) Equation: MNXR82166

47. DUTP diphosphatase, EC 3.6.1.23
   H2O + DUTP -> H+ + Diphosphate + DUMP  (cytosol)
   Genes: BP2578
   Note: BioCyc: META:DUTP-PYROP-RXN
BioPath Reaction: RXN00353
MetaNetX (MNX) Equation: MNXR1816
KEGG Reaction: R02100
RHEA: 10248;10249;10250;10251
UniPathway Reaction: UCR02100;UER00666

48. 5'-nucleotidase (dUMP), EC 3.1.3.89
   H2O + DUMP -> Phosphate + Deoxyuridine  (cytosol)
   Genes: BP1719
   Note: RHEA: 29355;29356;29357;29358
BioCyc: META:RXN-14143
MetaNetX (MNX) Equation: MNXR3871
KEGG Reaction: R02102

49. Deoxyuridine kinase (ATP:Deoxyuridine), EC 2.7.1.21
   ATP + Deoxyuridine -> ADP + H+ + DUMP  (cytosol)
   Note: BioCyc: META:DURIDKI-RXN
BioPath Reaction: RXN00622
MetaNetX (MNX) Equation: MNXR1812
RHEA: 28206;28207;28208;28209
KEGG Reaction: R02099

50. Thymidylate synthase, EC 2.1.1.45
   DUMP + 5,10-Methylenetetrahydrofolate -> 7,8-Dihydrofolate + DTMP  (cytosol)
   Genes: BP1940 or BP3154
   Note: RHEA: 12104;12105;12106;12107
BioPath Reaction: RXN00645
MetaNetX (MNX) Equation: MNXR5095
KEGG Reaction: R02101

51. DTMP kinase, EC 2.7.4.9
   ATP + DTMP <-> ADP + DTDP  (cytosol)
   Genes: BP1847
   Note: BioCyc: META:DTMPKI-RXN
BioPath Reaction: RXN00496
MetaNetX (MNX) Equation: MNXR68764
RHEA: 13517;13518;13519;13520
KEGG Reaction: R02094

52. Nucleoside-diphosphate kinase (ATP:dTDP), EC 2.7.4.6
   ATP + DTDP <-> ADP + DTTP  (cytosol)
   Genes: BP2202
   Note: BioCyc: META:DTDPKIN-RXN
BioPath Reaction: RXN00420
MetaNetX (MNX) Equation: MNXR69532
RHEA: 27682;27683;27684;27685
KEGG Reaction: R02093

53. 5'-nucleotidase (dTMP), EC 3.1.3.89
   H2O + DTMP -> Phosphate + Thymidine  (cytosol)
   Genes: BP1719
   Note: BioCyc: META:THYMIDYLATE-5-PHOSPHATASE-RXN
BioPath Reaction: RXN00100
MetaNetX (MNX) Equation: MNXR3878
RHEA: 11080;11081;11082;11083
KEGG Reaction: R01569

54. Thymidine kinase (ATP:thymidine), EC 2.7.1.21
   ATP + Thymidine -> ADP + H+ + DTMP  (cytosol)
   Note: BioCyc: META:THYKI-RXN
BioPath Reaction: RXN01466
MetaNetX (MNX) Equation: MNXR5091
KEGG Reaction: R01567
RHEA: 19129;19130;19131;19132
UniPathway Reaction: UCR01567;UER00639

55. Nucleoside-diphosphate kinase (ATP:dUDP), EC 2.7.4.6
   ATP + DUDP <-> ADP + DUTP  (cytosol)
   Genes: BP2202
   Note: BioCyc: META:DUDPKIN-RXN
BioPath Reaction: RXN00303
MetaNetX (MNX) Equation: MNXR69534
RHEA: 28582;28583;28584;28585
KEGG Reaction: R02331

56. Nucleoside triphosphate pyrophosphorylase (dctp), EC 3.6.1.65
   H2O + DCTP -> H+ + Diphosphate + DCMP  (cytosol)
   Genes: BP3809
   Note: BioCyc: META:DCTP-PYROPHOSPHATASE-RXN
BioPath Reaction: RXN00999
MetaNetX (MNX) Equation: MNXR3898
RHEA: 22636;22637;22638;22639
KEGG Reaction: R01668

57. 5'-nucleotidase (dCMP), EC 3.1.3.89
   H2O + DCMP -> Phosphate + Deoxycytidine  (cytosol)
   Genes: BP1719
   Note: BioCyc: META:RXN0-5292
BioPath Reaction: RXN00066
MetaNetX (MNX) Equation: MNXR3876
RHEA: 29363;29364;29365;29366
KEGG Reaction: R01664

58. Ribonucleoside-diphosphate reductase (CDP) (glutaredoxin)
   CDP + Glutaredoxin (reduced) -> H2O + DCDP + Glutaredoxin (oxidized)  (cytosol)
   Genes: BP0605 or BP0680
   Note: MetaNetX (MNX) Equation: MNXR84123

59. Nucleoside triphosphate pyrophosphorylase (ctp), EC 3.6.1.8
   H2O + CTP -> H+ + Diphosphate + CMP  (cytosol)
   Genes: BP3809
   Note: RHEA: 27762;27763;27764;27765
BioCyc: META:RXN0-383
MetaNetX (MNX) Equation: MNXR3899
KEGG Reaction: R00515

60. Ribonucleoside-triphosphate reductase (CTP) (flavodoxin)
   CTP + Flavodoxin (reduced) - obsolete -> H2O + DCTP + Flavodoxin (oxidized) - obsolete  (cytosol)
   Genes: BP3581
   Note: MetaNetX (MNX) Equation: MNXR32351

61. Ribonucleoside-triphosphate reductase (CTP) (flavodoxin)
   2 H+ + CTP + 2 Flavodoxin reduced -> H2O + 2 Flavodoxin semi oxidized + DCTP  (cytosol)
   Genes: BP3581
   Note: MetaNetX (MNX) Equation: MNXR84132

62. Deoxyadenylate kinase, EC 2.7.4.3
   ATP + DAMP <-> ADP + DADP  (cytosol)
   Genes: BP2769 or BP3059
   Note: BioCyc: META:DEOXYADENYLATE-KINASE-RXN
BioPath Reaction: RXN01182
MetaNetX (MNX) Equation: MNXR68634
RHEA: 23100;23101;23102;23103
KEGG Reaction: R01547

63. Nucleoside-diphosphate kinase (ATP:dADP), EC 2.7.4.6
   ATP + DADP <-> ADP + DATP  (cytosol)
   Genes: BP2202
   Note: BioCyc: META:DADPKIN-RXN
BioPath Reaction: RXN01492
MetaNetX (MNX) Equation: MNXR55765
RHEA: 27674;27675;27676;27677
KEGG Reaction: R01137

64. DATP amine hydrolysis (spontaneous)
   H2O + H+ + DATP -> Ammonium + DITP  (cytosol)
   Genes: none (spontaneous)
   Note: MetaNetX (MNX) Equation: MNXR82161

65. Nucleoside triphosphate pyrophosphorylase (ditp), EC 3.6.1.66
   H2O + DITP -> H+ + Diphosphate + DIMP  (cytosol)
   Genes: BP1593
   Note: BioCyc: META:RXN0-1602
MetaNetX (MNX) Equation: MNXR69562
RHEA: 28342;28343;28344;28345
KEGG Reaction: R03531

66. 5'-nucleotidase (dIMP)
   H2O + DIMP -> Phosphate + Deoxyinosine  (cytosol)
   Genes: BP1719
   Note: RHEA: 29383;29384;29385;29386
MetaNetX (MNX) Equation: MNXR3874

67. Diguanylate cyclase
   2 GTP -> 2 Diphosphate + Cyclic diguanosine monophosphate  (cytosol)
   Genes: BP0338 or BP1092 or BP1441 or BP1492 or BP2465 or BP3020 or BP3021 or BP3507
   Note: MetaNetX (MNX) Equation: MNXR82264

68. GTP amine hydrolysis (spontaneous)
   H2O + H+ + GTP -> Ammonium + XTP  (cytosol)
   Genes: none (spontaneous)
   Note: MetaNetX (MNX) Equation: MNXR83077

69. Nucleoside triphosphate pyrophosphorylase (xtp), EC 3.6.1.66
   H2O + XTP -> H+ + Diphosphate + Xanthosine 5'-phosphate  (cytosol)
   Genes: BP1593
   Note: BioCyc: META:RXN0-1603
MetaNetX (MNX) Equation: MNXR3896
RHEA: 28610;28611;28612;28613
KEGG Reaction: R02720

70. Linear diguanylate phosphodiesterase
   H2O + 5-Phosphoguanylyl(3->5)guanosine -> H+ + 2 GMP  (cytosol)
   Note: MetaNetX (MNX) Equation: MNXR83191

71. Nucleoside-diphosphate kinase (ATP:GDP), EC 2.7.4.6
   ATP + GDP <-> ADP + GTP  (cytosol)
   Genes: BP2202
   Note: BioCyc: META:GDPKIN-RXN
BioPath Reaction: RXN00134
MetaNetX (MNX) Equation: MNXR69528
RHEA: 27686;27687;27688;27689
KEGG Reaction: R00330

72. Nucleoside-diphosphate kinase (ATP:UDP), EC 2.7.4.6
   ATP + UDP <-> ADP + UTP  (cytosol)
   Genes: BP2202
   Note: BioCyc: META:UDPKIN-RXN
BioPath Reaction: RXN00251
MetaNetX (MNX) Equation: MNXR69530
KEGG Reaction: R00156
RHEA: 25098;25099;25100;25101
UniPathway Reaction: UCR00156;UER00276

73. Ribonucleoside-triphosphate reductase (UTP) (flavodoxin)
   UTP + Flavodoxin (reduced) - obsolete -> H2O + DUTP + Flavodoxin (oxidized) - obsolete  (cytosol)
   Genes: BP3581
   Note: MetaNetX (MNX) Equation: MNXR32353

74. Ribonucleoside-triphosphate reductase (UTP) (flavodoxin)
   2 H+ + 2 Flavodoxin reduced + UTP -> H2O + 2 Flavodoxin semi oxidized + DUTP  (cytosol)
   Genes: BP3581
   Note: MetaNetX (MNX) Equation: MNXR84134

75. Nicotinate-nucleotide adenylyltransferase, EC 2.7.7.18
   ATP + H+ + Nicotinate D-ribonucleotide <-> Diphosphate + Deamino-NAD+  (cytosol)
   Genes: BP2311
   Note: BioCyc: META:NICONUCADENYLYLTRAN-RXN
BioPath Reaction: RXN00839
MetaNetX (MNX) Equation: MNXR3836
KEGG Reaction: R03005
RHEA: 22860;22861;22862;22863
UniPathway Reaction: UCR03005;UER00332

76. 5'-nucleotidase (CMP), EC 3.1.3.91
   H2O + CMP -> Phosphate + Cytidine  (cytosol)
   Genes: BP1719
   Note: BioCyc: META:RXN-14026
BioPath Reaction: RXN00103
MetaNetX (MNX) Equation: MNXR3877
RHEA: 29367;29368;29369;29370
KEGG Reaction: R00511

77. Cytidine kinase (GTP), EC 2.7.1.48
   GTP + Cytidine -> H+ + GDP + CMP  (cytosol)
   Note: RHEA: 28162;28163;28164;28165
BioCyc: META:CYTIDINEKIN-RXN
MetaNetX (MNX) Equation: MNXR68618
KEGG Reaction: R00517

78. 5'-nucleotidase (dAMP), EC 3.1.3.89
   H2O + DAMP -> Phosphate + Deoxyadenosine  (cytosol)
   Genes: BP1719
   Note: BioCyc: META:RXN-14161
BioPath Reaction: RXN00095
MetaNetX (MNX) Equation: MNXR3879
RHEA: 29371;29372;29373;29374
KEGG Reaction: R02088

79. 5'-nucleotidase (AMP), EC 3.1.3.5
   H2O + AMP -> Phosphate + Adenosine  (cytosol)
   Genes: BP1719
   Note: BioCyc: META:AMP-DEPHOSPHORYLATION-RXN
BioPath Reaction: RXN01372
MetaNetX (MNX) Equation: MNXR3880
RHEA: 29375;29376;29377;29378
KEGG Reaction: R00183

80. Adenosine kinase, EC 2.7.1.74
   ATP + Adenosine -> ADP + H+ + AMP  (cytosol)
   Genes: BP2993
   Note: BioCyc: META:ADENOSINE-KINASE-RXN
BioPath Reaction: RXN01069
MetaNetX (MNX) Equation: MNXR486
KEGG Reaction: R00185
RHEA: 20824;20825;20826;20827
UniPathway Reaction: UCR00185;UER00659

81. Nucleoside-triphosphatase (GTP), EC 3.6.5.6
   H2O + GTP -> Phosphate + H+ + GDP  (cytosol)
   Genes: BP2689
   Note: BioCyc: META:RXN0-5462
BioPath Reaction: RXN00950
MetaNetX (MNX) Equation: MNXR69558
RHEA: 19669;19670;19671;19672
KEGG Reaction: R00335

82. Nucleoside triphosphate pyrophosphorylase (gtp), EC 3.6.1.8
   H2O + GTP -> H+ + Diphosphate + GMP  (cytosol)
   Genes: BP3809
   Note: RHEA: 29391;29392;29393;29394
BioCyc: META:RXN-14140
MetaNetX (MNX) Equation: MNXR3897
KEGG Reaction: R00426

83. Ribonucleoside-diphosphate reductase (ADP), EC 1.17.4.1
   ADP + Reduced thioredoxin -> H2O + DADP + Oxidized thioredoxin  (cytosol)
   Genes: BP1263 or BP1713 or (BP2983 and BP2984)
   Note: BioCyc: META:ADPREDUCT-RXN
MetaNetX (MNX) Equation: MNXR84118
KEGG Reaction: R02017

84. Ribonucleoside-diphosphate reductase (ADP) (glutaredoxin)
   ADP + Glutaredoxin (reduced) -> H2O + DADP + Glutaredoxin (oxidized)  (cytosol)
   Genes: BP0605 or BP0680
   Note: MetaNetX (MNX) Equation: MNXR84119

85. Ribonucleoside-diphosphate reductase (GDP), EC 1.17.4.1
   GDP + Reduced thioredoxin -> H2O + DGDP + Oxidized thioredoxin  (cytosol)
   Genes: BP1263 or BP1713 or (BP2983 and BP2984)
   Note: BioCyc: META:GDPREDUCT-RXN
MetaNetX (MNX) Equation: MNXR84120
KEGG Reaction: R02019

86. Deoxyguanylate kinase (dGMP:ATP), EC 2.7.4.8
   ATP + DGMP <-> ADP + DGDP  (cytosol)
   Genes: BP1578
   Note: BioCyc: META:GMKALT-RXN
BioPath Reaction: RXN01294
MetaNetX (MNX) Equation: MNXR68689
RHEA: 12697;12698;12699;12700
KEGG Reaction: R02090

87. Nucleoside-diphosphate kinase (ATP:dGDP), EC 2.7.4.6
   ATP + DGDP <-> ADP + DGTP  (cytosol)
   Genes: BP2202
   Note: BioCyc: META:DGDPKIN-RXN
BioPath Reaction: RXN00240
MetaNetX (MNX) Equation: MNXR69533
RHEA: 27690;27691;27692;27693
KEGG Reaction: R01857

88. Nucleoside triphosphate pyrophosphorylase (dgtp), EC 3.6.1.19
   H2O + DGTP -> H+ + Diphosphate + DGMP  (cytosol)
   Genes: BP3809
   Note: RHEA: 28362;28363;28364;28365
BioCyc: META:RXN0-385
MetaNetX (MNX) Equation: MNXR3894
KEGG Reaction: R01855

89. 5'-nucleotidase (dGMP), EC 3.1.3.89
   H2O + DGMP -> Phosphate + Deoxyguanosine  (cytosol)
   Genes: BP1719
   Note: BioCyc: META:RXN-14142
BioPath Reaction: RXN01381
MetaNetX (MNX) Equation: MNXR3881
RHEA: 29379;29380;29381;29382
KEGG Reaction: R01968

90. Nucleoside triphosphate tripolyhydrolase, EC 3.1.5.1
   H2O + DGTP -> Inorganic triphosphate + Deoxyguanosine  (cytosol)
   Genes: BP3658
   Note: BioCyc: META:DGTPTRIPHYDRO-RXN
BioPath Reaction: RXN00222
MetaNetX (MNX) Equation: MNXR69563
RHEA: 15193;15194;15195;15196
KEGG Reaction: R01856

91. Ribonucleoside-diphosphate reductase (GDP) (glutaredoxin)
   GDP + Glutaredoxin (reduced) -> H2O + DGDP + Glutaredoxin (oxidized)  (cytosol)
   Genes: BP0605 or BP0680
   Note: MetaNetX (MNX) Equation: MNXR84121

92. Ribonucleoside-diphosphate reductase (UDP), EC 1.17.4.1
   UDP + Reduced thioredoxin -> H2O + Oxidized thioredoxin + DUDP  (cytosol)
   Genes: BP1263 or BP1713 or (BP2983 and BP2984)
   Note: BioCyc: META:UDPREDUCT-RXN
MetaNetX (MNX) Equation: MNXR84124
KEGG Reaction: R02018

93. Ribonucleoside-diphosphate reductase (UDP) (glutaredoxin)
   UDP + Glutaredoxin (reduced) -> H2O + DUDP + Glutaredoxin (oxidized)  (cytosol)
   Genes: BP0605 or BP0680
   Note: MetaNetX (MNX) Equation: MNXR84125

94. Ribonucleoside-triphosphate reductase (ATP) (flavodoxin)
   ATP + Flavodoxin (reduced) - obsolete -> H2O + DATP + Flavodoxin (oxidized) - obsolete  (cytosol)
   Genes: BP3581
   Note: MetaNetX (MNX) Equation: MNXR51051

95. Ribonucleoside-triphosphate reductase (ATP) (flavodoxin)
   ATP + 2 H+ + 2 Flavodoxin reduced -> H2O + DATP + 2 Flavodoxin semi oxidized  (cytosol)
   Genes: BP3581
   Note: MetaNetX (MNX) Equation: MNXR84128

96. Ribonucleoside-triphosphate reductase (GTP) (flavodoxin)
   GTP + Flavodoxin (reduced) - obsolete -> H2O + DGTP + Flavodoxin (oxidized) - obsolete  (cytosol)
   Genes: BP3581
   Note: MetaNetX (MNX) Equation: MNXR54059

97. Ribonucleoside-triphosphate reductase (GTP) (flavodoxin)
   2 H+ + GTP + 2 Flavodoxin reduced -> H2O + DGTP + 2 Flavodoxin semi oxidized  (cytosol)
   Genes: BP3581
   Note: MetaNetX (MNX) Equation: MNXR84130